A KEGG organism pathway
Organism: Mannheimia haemolytica USDA-ARS-USMARC-185 (Prokaryotes > Bacteria > other Gammaproteobacteria > Mannheimia)
The steps and any description are KEGG's general ones. This genome's genes are matched to them by orthology.
Only part of this genome's gene assignments is listed here.

## Genes
- pnp (D648_13730): polyribonucleotide nucleotidyltransferase [K00962; EC 2.7.7.8]
- D648_5770: crossover junction endodeoxyribonuclease RuvC [K01159; EC 3.1.21.10]
- dnaB (D648_10800): replicative DNA helicase [K02314; EC 5.6.2.3]
- D648_11820: replicative DNA helicase [K02314; EC 5.6.2.3]
- D648_4420: DNA primase [K02316; EC 2.7.7.101]
- D648_14950: DNA polymerase I [K02335; EC 2.7.7.7]
- D648_17740: DNA polymerase III subunit alpha [K02337; EC 2.7.7.7]
- D648_20410: DNA polymerase III subunit beta [K02338; EC 2.7.7.7]
- D648_21330: DNA polymerase III subunit chi [K02339; EC 2.7.7.7]
- D648_9850: DNA polymerase III subunit delta [K02340; EC 2.7.7.7]
- holB (D648_23220): DNA polymerase III subunit delta' [K02341; EC 2.7.7.7]
- D648_6460: DNA polymerase III subunit epsilon [K02342; EC 2.7.7.7]
- D648_6630: DNA polymerase III subunit gamma/tau [K02343; EC 2.7.7.7]
- D648_21650: DNA polymerase III subunit psi [K02344; EC 2.7.7.7]
- D648_6430: primosomal replication protein N [K02686]
- D648_10410: DNA topoisomerase III [K03169; EC 5.6.2.1]
- D648_10880: DNA topoisomerase III [K03169; EC 5.6.2.1]
- D648_18730: Holliday junction branch migration DNA helicase RuvB [K03551; EC 5.6.2.4]
- recA (D648_20140): recombination protein RecA [K03553]
- recD (D648_18350): exodeoxyribonuclease V subunit alpha [K03581; EC 3.1.11.5]
- recB (D648_8340): exodeoxyribonuclease V subunit beta [K03582; EC 3.1.11.5]
- recC (D648_3140): exodeoxyribonuclease V subunit gamma [K03583; EC 3.1.11.5]
- recQ (D648_7620): DNA helicase RecQ [K03654; EC 5.6.2.4]
- D648_22000: transcriptional regulator [K03655; EC 5.6.2.4]
- D648_24010: ATP-dependent DNA helicase RecG [K03655; EC 5.6.2.4]
- D648_25380: DNA helicase RecG [K03655; EC 5.6.2.4]
- D648_20200: DNA helicase II [K03657; EC 5.6.2.4]
- D648_18170: primosomal protein N' [K04066; EC 5.6.2.4]
- recJ (D648_14780): single-stranded-DNA-specific exonuclease [K07462; EC 3.1.-.-]

The pathway described above: Homologous recombination - Mannheimia haemolytica USDA-ARS-USMARC-185
KEGG pathway mht03440
Class: Genetic Information Processing > Replication and repair
